Pathway: Biosynthesis of secondary metabolites - Syntrophobotulus glycolicus (part 1 of 2)
KEGG pathway sgy01110
Organism: Syntrophobotulus glycolicus (Prokaryotes > Bacteria > Clostridia > Syntrophobotulus)
Derived from the reference map by orthology, which does not show that the pathway is active here.
Class: Pathway map

Valine/isoleucine biosynthesis, pyruvate => valine / 2-oxobutanoate => isoleucine (module M00019, complete in this genome):
(1) Pyruvate <=> (S)-2-Acetolactate. (S)-2-Acetolactate + CO2 <=> 2 Pyruvate (R00226, EC 2.2.1.6). Catalysed by acetolactate synthase I/II/III large subunit: Sgly_2112, Sgly_2158, Sgly_3092; acetolactate synthase I/III small subunit: Sgly_2111, Sgly_2157.
(2) (S)-2-Acetolactate <=> 3-Hydroxy-3-methyl-2-oxobutanoic acid (R05071, EC 1.1.1.86). Catalysed by ketol-acid reductoisomerase: Sgly_2156.
(3) 3-Hydroxy-3-methyl-2-oxobutanoic acid <=> (R)-2,3-Dihydroxy-3-methylbutanoate. (R)-2,3-Dihydroxy-3-methylbutanoate + NADP+ <=> 3-Hydroxy-3-methyl-2-oxobutanoic acid + NADPH + H+ (R04440, EC 1.1.1.86). Catalysed by ketol-acid reductoisomerase: Sgly_2156.
- Alternative to steps 2-3: (S)-2-Acetolactate => (R)-2,3-Dihydroxy-3-methylbutanoate. (R)-2,3-Dihydroxy-3-methylbutanoate + NADP+ <=> (S)-2-Acetolactate + NADPH + H+ (R04439, EC 1.1.1.86). Catalysed by ketol-acid reductoisomerase: Sgly_2156.
(4) (R)-2,3-Dihydroxy-3-methylbutanoate <=> 3-Methyl-2-oxobutanoic acid. (R)-2,3-Dihydroxy-3-methylbutanoate <=> 3-Methyl-2-oxobutanoic acid + H2O (R04441, EC 4.2.1.9). Catalysed by dihydroxy-acid dehydratase: Sgly_2159.
(5) 3-Methyl-2-oxobutanoic acid <=> L-Valine. L-Valine + 2-Oxoglutarate <=> 3-Methyl-2-oxobutanoic acid + L-Glutamate (R01214, EC 2.6.1.42). Catalysed by branched-chain amino acid aminotransferase: Sgly_2160.
(6) New starting compound: 2-Oxobutanoate <=> (S)-2-Aceto-2-hydroxybutanoate. Pyruvate + 2-Oxobutanoate <=> (S)-2-Aceto-2-hydroxybutanoate + CO2 (R08648, EC 2.2.1.6). Catalysed by acetolactate synthase I/II/III large subunit: Sgly_2112, Sgly_2158, Sgly_3092; acetolactate synthase I/III small subunit: Sgly_2111, Sgly_2157.
(7) (S)-2-Aceto-2-hydroxybutanoate <=> (R)-3-Hydroxy-3-methyl-2-oxopentanoate (R05069, EC 1.1.1.86). Catalysed by ketol-acid reductoisomerase: Sgly_2156.
(8) (R)-3-Hydroxy-3-methyl-2-oxopentanoate <=> (R)-2,3-Dihydroxy-3-methylpentanoate. (R)-2,3-Dihydroxy-3-methylpentanoate + NADP+ <=> (R)-3-Hydroxy-3-methyl-2-oxopentanoate + NADPH + H+ (R05068, EC 1.1.1.86). Catalysed by ketol-acid reductoisomerase: Sgly_2156.
(9) (R)-2,3-Dihydroxy-3-methylpentanoate <=> (S)-3-Methyl-2-oxopentanoic acid. (R)-2,3-Dihydroxy-3-methylpentanoate <=> (S)-3-Methyl-2-oxopentanoic acid + H2O (R05070, EC 4.2.1.9). Catalysed by dihydroxy-acid dehydratase: Sgly_2159.
(10) (S)-3-Methyl-2-oxopentanoic acid <=> L-Isoleucine. L-Isoleucine + 2-Oxoglutarate <=> (S)-3-Methyl-2-oxopentanoic acid + L-Glutamate (R02199, EC 2.6.1.42). Catalysed by branched-chain amino acid aminotransferase: Sgly_2160.

Histidine biosynthesis, PRPP => histidine (module M00026, complete in this genome):
(1) 5-Phospho-alpha-D-ribose 1-diphosphate <=> 1-(5-Phospho-D-ribosyl)-ATP. 1-(5-Phospho-D-ribosyl)-ATP + Diphosphate <=> ATP + 5-Phospho-alpha-D-ribose 1-diphosphate (R01071, EC 2.4.2.17). Catalysed by ATP phosphoribosyltransferase: Sgly_0710; ATP phosphoribosyltransferase regulatory subunit: Sgly_0708.
(2) 1-(5-Phospho-D-ribosyl)-ATP <=> Phosphoribosyl-AMP. 1-(5-Phospho-D-ribosyl)-ATP + H2O <=> Phosphoribosyl-AMP + Diphosphate (R04035, EC 3.6.1.31). Catalysed by phosphoribosyl-AMP cyclohydrolase / phosphoribosyl-ATP pyrophosphohydrolase: Sgly_0717.
(3) Phosphoribosyl-AMP <=> 5-(5-Phospho-D-ribosylaminoformimino)-1-(5-phosphoribosyl)-imidazole-4-carboxamide. Phosphoribosyl-AMP + H2O <=> 5-(5-Phospho-D-ribosylaminoformimino)-1-(5-phosphoribosyl)-imidazole-4-carboxamide (R04037, EC 3.5.4.19). Catalysed by phosphoribosyl-AMP cyclohydrolase / phosphoribosyl-ATP pyrophosphohydrolase: Sgly_0717.
(4) 5-(5-Phospho-D-ribosylaminoformimino)-1-(5-phosphoribosyl)-imidazole-4-carboxamide <=> N-(5'-Phospho-D-1'-ribulosylformimino)-5-amino-1-(5''-phospho-D-ribosyl)-4-imidazolecarboxamide (R04640, EC 5.3.1.16). Catalysed by phosphoribosylformimino-5-aminoimidazole carboxamide ribotide isomerase: Sgly_0715.
(5) N-(5'-Phospho-D-1'-ribulosylformimino)-5-amino-1-(5''-phospho-D-ribosyl)-4-imidazolecarboxamide <=> D-erythro-1-(Imidazol-4-yl)glycerol 3-phosphate. N-(5'-Phospho-D-1'-ribulosylformimino)-5-amino-1-(5''-phospho-D-ribosyl)-4-imidazolecarboxamide + L-Glutamine <=> D-erythro-1-(Imidazol-4-yl)glycerol 3-phosphate + 1-(5'-Phosphoribosyl)-5-amino-4-imidazolecarboxamide + L-Glutamate (R04558, EC 4.3.2.10). Catalysed by imidazole glycerol-phosphate synthase subunit HisF: Sgly_0716; imidazole glycerol-phosphate synthase subunit HisH: Sgly_0714.
(6) D-erythro-1-(Imidazol-4-yl)glycerol 3-phosphate <=> 3-(Imidazol-4-yl)-2-oxopropyl phosphate. D-erythro-1-(Imidazol-4-yl)glycerol 3-phosphate <=> 3-(Imidazol-4-yl)-2-oxopropyl phosphate + H2O (R03457, EC 4.2.1.19). Catalysed by imidazoleglycerol-phosphate dehydratase: Sgly_0713.
(7) 3-(Imidazol-4-yl)-2-oxopropyl phosphate <=> L-Histidinol phosphate. L-Histidinol phosphate + 2-Oxoglutarate <=> 3-(Imidazol-4-yl)-2-oxopropyl phosphate + L-Glutamate (R03243, EC 2.6.1.9). Catalysed by histidinol-phosphate aminotransferase: Sgly_0712, Sgly_2795.
(8) L-Histidinol phosphate <=> L-Histidinol. L-Histidinol phosphate + H2O <=> L-Histidinol + Orthophosphate (R03013, EC 3.1.3.15). Catalysed by histidinol-phosphatase (PHP family): Sgly_0632, Sgly_3111.
(9) L-Histidinol <=> L-Histidinal. L-Histidinol + NAD+ <=> L-Histidinal + NADH + H+ (R03012, EC 1.1.1.23). Catalysed by histidinol dehydrogenase: Sgly_0711.
(10) L-Histidinal <=> L-Histidine. L-Histidinal + H2O + NAD+ <=> L-Histidine + NADH + H+ (R01163, EC 1.1.1.23). Catalysed by histidinol dehydrogenase: Sgly_0711.

Lysine biosynthesis, DAP aminotransferase pathway, aspartate => lysine (module M00527, complete in this genome):
(1) L-Aspartate <=> 4-Phospho-L-aspartate. ATP + L-Aspartate <=> ADP + 4-Phospho-L-aspartate (R00480, EC 2.7.2.4). Catalysed by aspartate kinase: Sgly_2234.
(2) 4-Phospho-L-aspartate <=> L-Aspartate 4-semialdehyde. L-Aspartate 4-semialdehyde + Orthophosphate + NADP+ <=> 4-Phospho-L-aspartate + NADPH + H+ (R02291, EC 1.2.1.11). Catalysed by aspartate-semialdehyde dehydrogenase: Sgly_2235.
(3) L-Aspartate 4-semialdehyde <=> (2S,4S)-4-Hydroxy-2,3,4,5-tetrahydrodipicolinate. L-Aspartate 4-semialdehyde + Pyruvate <=> (2S,4S)-4-Hydroxy-2,3,4,5-tetrahydrodipicolinate + H2O (R10147, EC 4.3.3.7). Catalysed by 4-hydroxy-tetrahydrodipicolinate synthase: Sgly_2233.
(4) (2S,4S)-4-Hydroxy-2,3,4,5-tetrahydrodipicolinate <=> 2,3,4,5-Tetrahydrodipicolinate. 2,3,4,5-Tetrahydrodipicolinate + NAD+ + H2O <=> (2S,4S)-4-Hydroxy-2,3,4,5-tetrahydrodipicolinate + NADH + H+ (R04198, EC 1.17.1.8). Catalysed by 4-hydroxy-tetrahydrodipicolinate reductase: Sgly_2238. Alternatively: 2,3,4,5-Tetrahydrodipicolinate + NADP+ + H2O <=> (2S,4S)-4-Hydroxy-2,3,4,5-tetrahydrodipicolinate + NADPH + H+ (R04199, EC 1.17.1.8). Catalysed by 4-hydroxy-tetrahydrodipicolinate reductase: Sgly_2238.
(5) 2,3,4,5-Tetrahydrodipicolinate <=> LL-2,6-Diaminoheptanedioate. LL-2,6-Diaminoheptanedioate + 2-Oxoglutarate <=> 2,3,4,5-Tetrahydrodipicolinate + L-Glutamate + H2O (R07613, EC 2.6.1.83). Catalysed by LL-diaminopimelate aminotransferase: Sgly_2203, Sgly_2396.
(6) LL-2,6-Diaminoheptanedioate <=> meso-2,6-Diaminoheptanedioate (R02735, EC 5.1.1.7). Catalysed by diaminopimelate epimerase: Sgly_0689.
(7) meso-2,6-Diaminoheptanedioate <=> L-Lysine. meso-2,6-Diaminoheptanedioate <=> L-Lysine + CO2 (R00451, EC 4.1.1.20). Catalysed by diaminopimelate decarboxylase: Sgly_1852.

Tryptophan biosynthesis, chorismate => tryptophan (module M00023, complete in this genome):
(1) Chorismate <=> Anthranilate. Chorismate + Ammonia <=> Anthranilate + Pyruvate + H2O (R00985, EC 4.1.3.27). Catalysed by anthranilate synthase component I: Sgly_2875; anthranilate synthase component II: Sgly_2874. Alternatively: Chorismate + L-Glutamine <=> Anthranilate + Pyruvate + L-Glutamate (R00986, EC 4.1.3.27). Catalysed by anthranilate synthase component I: Sgly_2875; anthranilate synthase component II: Sgly_2874.
(2) Anthranilate <=> N-(5-Phospho-D-ribosyl)anthranilate. N-(5-Phospho-D-ribosyl)anthranilate + Diphosphate <=> Anthranilate + 5-Phospho-alpha-D-ribose 1-diphosphate (R01073, EC 2.4.2.18). Catalysed by anthranilate phosphoribosyltransferase: Sgly_2873.
(3) N-(5-Phospho-D-ribosyl)anthranilate <=> 1-(2-Carboxyphenylamino)-1-deoxy-D-ribulose 5-phosphate (R03509, EC 5.3.1.24). Catalysed by phosphoribosylanthranilate isomerase: Sgly_2871.
(4) 1-(2-Carboxyphenylamino)-1-deoxy-D-ribulose 5-phosphate <=> Indoleglycerol phosphate. 1-(2-Carboxyphenylamino)-1-deoxy-D-ribulose 5-phosphate <=> Indoleglycerol phosphate + CO2 + H2O (R03508, EC 4.1.1.48). Catalysed by indole-3-glycerol phosphate synthase: Sgly_2872.
(5) Indoleglycerol phosphate <=> L-Tryptophan. L-Serine + Indoleglycerol phosphate <=> L-Tryptophan + D-Glyceraldehyde 3-phosphate + H2O (R02722, EC 4.2.1.20). Catalysed by tryptophan synthase alpha chain: Sgly_2869; tryptophan synthase beta chain: Sgly_1843, Sgly_2870.

Threonine biosynthesis, aspartate => homoserine => threonine (module M00018, complete in this genome):
(1) L-Aspartate <=> 4-Phospho-L-aspartate. Reaction R00480 (Sgly_2234), as in step 1 of module M00527.
(2) 4-Phospho-L-aspartate <=> L-Aspartate 4-semialdehyde. Reaction R02291 (Sgly_2235), as in step 2 of module M00527.
(3) L-Aspartate 4-semialdehyde <=> L-Homoserine. L-Homoserine + NAD+ <=> L-Aspartate 4-semialdehyde + NADH + H+ (R01773, EC 1.1.1.3). Catalysed by homoserine dehydrogenase: Sgly_2161. Alternatively: L-Homoserine + NADP+ <=> L-Aspartate 4-semialdehyde + NADPH + H+ (R01775, EC 1.1.1.3). Catalysed by homoserine dehydrogenase: Sgly_2161.
(4) L-Homoserine <=> O-Phospho-L-homoserine. ATP + L-Homoserine <=> ADP + O-Phospho-L-homoserine (R01771, EC 2.7.1.39). Catalysed by homoserine kinase: Sgly_2162.
(5) O-Phospho-L-homoserine <=> L-Threonine. O-Phospho-L-homoserine + H2O <=> L-Threonine + Orthophosphate (R01466, EC 4.2.3.1). Catalysed by threonine synthase: Sgly_1967, Sgly_2549.

Pantothenate biosynthesis, valine/L-aspartate => pantothenate (module M00119, complete in this genome):
(1) L-Valine <=> 3-Methyl-2-oxobutanoic acid. Reaction R01214 (Sgly_2160), as in step 5 of module M00019.
(2) 3-Methyl-2-oxobutanoic acid <=> 2-Dehydropantoate. 5,10-Methylenetetrahydrofolate + 3-Methyl-2-oxobutanoic acid + H2O <=> Tetrahydrofolate + 2-Dehydropantoate (R01226, EC 2.1.2.11). Catalysed by 3-methyl-2-oxobutanoate hydroxymethyltransferase: Sgly_2069.
(3) 2-Dehydropantoate <=> (R)-Pantoate. (R)-Pantoate + NADP+ <=> 2-Dehydropantoate + NADPH + H+ (R02472, EC 1.1.1.169). Catalysed by 2-dehydropantoate 2-reductase: Sgly_1634.
(4) New starting compound: L-Aspartate <=> beta-Alanine. L-Aspartate <=> beta-Alanine + CO2 (R00489, EC 4.1.1.11). Catalysed by aspartate 1-decarboxylase: Sgly_0220.
(5) (R)-Pantoate + beta-Alanine <=> Pantothenate. ATP + (R)-Pantoate + beta-Alanine <=> AMP + Diphosphate + Pantothenate (R02473, EC 6.3.2.1). Catalysed by pantoate--beta-alanine ligase: Sgly_0219.

Leucine biosynthesis, 2-oxoisovalerate => 2-oxoisocaproate (module M00432, complete in this genome):
(1) 3-Methyl-2-oxobutanoic acid + Acetyl-CoA <=> alpha-Isopropylmalate. alpha-Isopropylmalate + CoA <=> Acetyl-CoA + 3-Methyl-2-oxobutanoic acid + H2O (R01213, EC 2.3.3.13). Catalysed by 2-isopropylmalate synthase: Sgly_2155, Sgly_2170, Sgly_2475, Sgly_2832.
(2) alpha-Isopropylmalate <=> (2R,3S)-3-Isopropylmalate. alpha-Isopropylmalate <=> 2-Isopropylmaleate + H2O (R03968, EC 4.2.1.33). Catalysed by 3-isopropylmalate/(R)-2-methylmalate dehydratase large subunit: Sgly_2154; 3-isopropylmalate/(R)-2-methylmalate dehydratase small subunit: Sgly_2153. Then: (2R,3S)-3-Isopropylmalate <=> 2-Isopropylmaleate + H2O (R04001, EC 4.2.1.33). Catalysed by 3-isopropylmalate/(R)-2-methylmalate dehydratase large subunit: Sgly_2154; 3-isopropylmalate/(R)-2-methylmalate dehydratase small subunit: Sgly_2153.
(3) (2R,3S)-3-Isopropylmalate => 4-Methyl-2-oxopentanoate. (2R,3S)-3-Isopropylmalate + NAD+ <=> (2S)-2-Isopropyl-3-oxosuccinate + NADH + H+ (R04426, EC 1.1.1.85). Catalysed by 3-isopropylmalate dehydrogenase: Sgly_2152. Then: 4-Methyl-2-oxopentanoate + CO2 <=> (2S)-2-Isopropyl-3-oxosuccinate (R01652). Non-enzymatic.

Heme biosynthesis, archaea, siroheme => heme (module M00847, complete in this genome):
(1) Siroheme <=> 12,18-Didecarboxysiroheme. Siroheme <=> 12,18-Didecarboxysiroheme + 2 CO2 (R12000, EC 4.1.1.111). Catalysed by siroheme decarboxylase: Sgly_1409.
(2) 12,18-Didecarboxysiroheme <=> Fe-coproporphyrin III (R12001). Catalysed by Fe-coproporphyrin III synthase: Sgly_1407.
(3) Fe-coproporphyrin III <=> Heme. Fe-coproporphyrin III + 2 S-Adenosyl-L-methionine <=> Heme + 2 CO2 + 2 5'-Deoxyadenosine + 2 L-Methionine (R12002, EC 1.3.98.6). Catalysed by AdoMet-dependent heme synthase: Sgly_1408.

Cysteine biosynthesis, serine => cysteine (module M00021, complete in this genome):
(1) L-Serine <=> O-Acetyl-L-serine. L-Serine + Acetyl-CoA <=> O-Acetyl-L-serine + CoA (R00586, EC 2.3.1.30). Catalysed by serine O-acetyltransferase: Sgly_2284.
(2) O-Acetyl-L-serine + Hydrogen sulfide <=> L-Cysteine. O-Acetyl-L-serine + Hydrogen sulfide <=> L-Cysteine + Acetate (R00897, EC 2.5.1.47). Catalysed by cysteine synthase: Sgly_2733, Sgly_2734, Sgly_2742, Sgly_2790.

Riboflavin biosynthesis, plants and bacteria, GTP => riboflavin/FMN/FAD (module M00125, partly present):
(1) GTP <=> 2,5-Diamino-6-(5-phospho-D-ribosylamino)pyrimidin-4(3H)-one. GTP + 4 H2O <=> Formate + 2,5-Diamino-6-(5-phospho-D-ribosylamino)pyrimidin-4(3H)-one + 2 Orthophosphate (R00425, EC 3.5.4.25). Catalysed by 3,4-dihydroxy 2-butanone 4-phosphate synthase / GTP cyclohydrolase II: Sgly_1800.
(2) 2,5-Diamino-6-(5-phospho-D-ribosylamino)pyrimidin-4(3H)-one <=> 5-Amino-6-(5'-phosphoribosylamino)uracil. 2,5-Diamino-6-(5-phospho-D-ribosylamino)pyrimidin-4(3H)-one + H2O <=> 5-Amino-6-(5'-phosphoribosylamino)uracil + Ammonia (R03459, EC 3.5.4.26). Catalysed by diaminohydroxyphosphoribosylaminopyrimidine deaminase / 5-amino-6-(5-phosphoribosylamino)uracil reductase: Sgly_1798.
(3) 5-Amino-6-(5'-phosphoribosylamino)uracil <=> 5-Amino-6-(5'-phospho-D-ribitylamino)uracil. 5-Amino-6-(5'-phospho-D-ribitylamino)uracil + NADP+ <=> 5-Amino-6-(5'-phosphoribosylamino)uracil + NADPH + H+ (R03458, EC 1.1.1.193). Catalysed by diaminohydroxyphosphoribosylaminopyrimidine deaminase / 5-amino-6-(5-phosphoribosylamino)uracil reductase: Sgly_1798.
(4) 5-Amino-6-(5'-phospho-D-ribitylamino)uracil <=> 5-Amino-6-(1-D-ribitylamino)uracil. Reaction R07280. No gene is listed for this step.
(5) New starting compound: D-Ribulose 5-phosphate <=> L-3,4-Dihydroxybutan-2-one 4-phosphate. D-Ribulose 5-phosphate <=> L-3,4-Dihydroxybutan-2-one 4-phosphate + Formate (R07281, EC 4.1.99.12). Catalysed by 3,4-dihydroxy 2-butanone 4-phosphate synthase / GTP cyclohydrolase II: Sgly_1800.
(6) 5-Amino-6-(1-D-ribitylamino)uracil + L-3,4-Dihydroxybutan-2-one 4-phosphate <=> 6,7-Dimethyl-8-(D-ribityl)lumazine. 5-Amino-6-(1-D-ribitylamino)uracil + L-3,4-Dihydroxybutan-2-one 4-phosphate <=> 6,7-Dimethyl-8-(D-ribityl)lumazine + 2 H2O + Orthophosphate (R04457, EC 2.5.1.78). Catalysed by 6,7-dimethyl-8-ribityllumazine synthase: Sgly_1801.
(7) 6,7-Dimethyl-8-(D-ribityl)lumazine <=> Riboflavin. 2 6,7-Dimethyl-8-(D-ribityl)lumazine <=> Riboflavin + 5-Amino-6-(1-D-ribitylamino)uracil (R00066, EC 2.5.1.9). Catalysed by riboflavin synthase: Sgly_1799.
(8) Riboflavin <=> FMN. ATP + Riboflavin <=> ADP + FMN (R00549, EC 2.7.1.26). Catalysed by riboflavin kinase / FMN adenylyltransferase: riboflavin kinase (Sgly_2247).
(9) FMN <=> FAD. ATP + FMN <=> Diphosphate + FAD (R00161, EC 2.7.7.2). Catalysed by riboflavin kinase / FMN adenylyltransferase: riboflavin kinase.

C5 isoprenoid biosynthesis, non-mevalonate pathway (module M00096, partly present):
(1) D-Glyceraldehyde 3-phosphate + Pyruvate <=> 1-Deoxy-D-xylulose 5-phosphate. Pyruvate + D-Glyceraldehyde 3-phosphate <=> 1-Deoxy-D-xylulose 5-phosphate + CO2 (R05636, EC 2.2.1.7). Catalysed by 1-deoxy-D-xylulose-5-phosphate synthase: Sgly_1886.
(2) 1-Deoxy-D-xylulose 5-phosphate <=> 2-C-Methyl-D-erythritol 4-phosphate. 2-C-Methyl-D-erythritol 4-phosphate + NADP+ <=> 1-Deoxy-D-xylulose 5-phosphate + NADPH + H+ (R05688, EC 1.1.1.267). Catalysed by 1-deoxy-D-xylulose-5-phosphate reductoisomerase: Sgly_2260.
(3) 2-C-Methyl-D-erythritol 4-phosphate <=> 4-(Cytidine 5'-diphospho)-2-C-methyl-D-erythritol. 2-C-Methyl-D-erythritol 4-phosphate + CTP <=> 4-(Cytidine 5'-diphospho)-2-C-methyl-D-erythritol + Diphosphate (R05633, EC 2.7.7.60). Catalysed by 2-C-methyl-D-erythritol 4-phosphate cytidylyltransferase: Sgly_0300.
(4) 4-(Cytidine 5'-diphospho)-2-C-methyl-D-erythritol <=> 2-Phospho-4-(cytidine 5'-diphospho)-2-C-methyl-D-erythritol. 4-(Cytidine 5'-diphospho)-2-C-methyl-D-erythritol + ATP <=> 2-Phospho-4-(cytidine 5'-diphospho)-2-C-methyl-D-erythritol + ADP (R05634, EC 2.7.1.148). Catalysed by 4-diphosphocytidyl-2-C-methyl-D-erythritol kinase: Sgly_0190.
(5) 2-Phospho-4-(cytidine 5'-diphospho)-2-C-methyl-D-erythritol <=> 2-C-Methyl-D-erythritol 2,4-cyclodiphosphate. 2-Phospho-4-(cytidine 5'-diphospho)-2-C-methyl-D-erythritol <=> 2-C-Methyl-D-erythritol 2,4-cyclodiphosphate + CMP (R05637, EC 4.6.1.12). Catalysed by 2-C-methyl-D-erythritol 2,4-cyclodiphosphate synthase: Sgly_0301.
(6) 2-C-Methyl-D-erythritol 2,4-cyclodiphosphate <=> 1-Hydroxy-2-methyl-2-butenyl 4-diphosphate. 2-C-Methyl-D-erythritol 2,4-cyclodiphosphate + 2 Reduced ferredoxin <=> 1-Hydroxy-2-methyl-2-butenyl 4-diphosphate + H2O + 2 Oxidized ferredoxin (R08689, EC 1.17.7.1). Catalysed by (E)-4-hydroxy-3-methylbut-2-enyl-diphosphate synthase: Sgly_2258. Alternatively: 1-Hydroxy-2-methyl-2-butenyl 4-diphosphate + H2O + Oxidized flavodoxin <=> 2-C-Methyl-D-erythritol 2,4-cyclodiphosphate + Reduced flavodoxin (R10859, EC 1.17.7.3). Catalysed by (E)-4-hydroxy-3-methylbut-2-enyl-diphosphate synthase: Sgly_2258.
(7) 1-Hydroxy-2-methyl-2-butenyl 4-diphosphate <=> Isopentenyl diphosphate. 1-Hydroxy-2-methyl-2-butenyl 4-diphosphate + 2 Reduced ferredoxin + 2 H+ <=> Isopentenyl diphosphate + 2 Oxidized ferredoxin + H2O (R05884, EC 1.17.7.4). Catalysed by 4-hydroxy-3-methylbut-2-en-1-yl diphosphate reductase: Sgly_1692.
(8) Isopentenyl diphosphate <=> Dimethylallyl diphosphate. Reaction R01123. No gene is listed for this step.

Siroheme biosynthesis, glutamyl-tRNA => siroheme (module M00846, partly present):
(1) L-Glutamyl-tRNA(Glu) <=> (S)-4-Amino-5-oxopentanoate. L-Glutamyl-tRNA(Glu) + NADPH + H+ <=> (S)-4-Amino-5-oxopentanoate + tRNA(Glu) + NADP+ (R04109, EC 1.2.1.70). Catalysed by glutamyl-tRNA reductase: Sgly_0517.
(2) (S)-4-Amino-5-oxopentanoate <=> 5-Aminolevulinate. 5-Aminolevulinate <=> (S)-4-Amino-5-oxopentanoate (R02272, EC 5.4.3.8). Catalysed by glutamate-1-semialdehyde 2,1-aminomutase: Sgly_2887.
(3) 5-Aminolevulinate <=> Porphobilinogen. 2 5-Aminolevulinate <=> Porphobilinogen + 2 H2O (R00036, EC 4.2.1.24). Catalysed by porphobilinogen synthase: Sgly_2888.
(4) Porphobilinogen <=> Hydroxymethylbilane. 4 Porphobilinogen + H2O <=> Hydroxymethylbilane + 4 Ammonia (R00084, EC 2.5.1.61). Catalysed by hydroxymethylbilane synthase: Sgly_3113.
(5) Hydroxymethylbilane <=> Uroporphyrinogen III. Hydroxymethylbilane <=> Uroporphyrinogen III + H2O (R03165, EC 4.2.1.75). Catalysed by uroporphyrinogen III methyltransferase / synthase: Sgly_3112.
(6) Uroporphyrinogen III <=> Precorrin 2. 2 S-Adenosyl-L-methionine + Uroporphyrinogen III <=> 2 S-Adenosyl-L-homocysteine + Precorrin 2 (R03194, EC 2.1.1.107). Catalysed by uroporphyrinogen III methyltransferase / synthase: Sgly_3112.
(7) Precorrin 2 <=> Sirohydrochlorin. Precorrin 2 + NAD+ <=> Sirohydrochlorin + NADH + H+ (R03947, EC 1.3.1.76). Catalysed by precorrin-2 dehydrogenase: Sgly_0516.
(8) Sirohydrochlorin <=> Siroheme. Reaction R02864. No gene is listed for this step.

Shikimate pathway, phosphoenolpyruvate + erythrose-4P => chorismate (module M00022, partly present):
(1) Phosphoenolpyruvate + D-Erythrose 4-phosphate <=> 2-Dehydro-3-deoxy-D-arabino-heptonate 7-phosphate. Phosphoenolpyruvate + D-Erythrose 4-phosphate + H2O <=> 2-Dehydro-3-deoxy-D-arabino-heptonate 7-phosphate + Orthophosphate (R01826, EC 2.5.1.54). Catalysed by 3-deoxy-7-phosphoheptulonate synthase: Sgly_1629, Sgly_1650; 3-deoxy-7-phosphoheptulonate synthase: Sgly_2375.
(2) 2-Dehydro-3-deoxy-D-arabino-heptonate 7-phosphate <=> 3-Dehydroquinate. 2-Dehydro-3-deoxy-D-arabino-heptonate 7-phosphate <=> 3-Dehydroquinate + Orthophosphate (R03083, EC 4.2.3.4). Catalysed by 3-dehydroquinate synthase: Sgly_2373.
(3) 3-Dehydroquinate <=> 3-Dehydroshikimate. 3-Dehydroquinate <=> 3-Dehydroshikimate + H2O (R03084, EC 4.2.1.10). Catalysed by 3-dehydroquinate dehydratase II: Sgly_1920.
(4) 3-Dehydroshikimate <=> Shikimate. Reaction R02413. No gene is listed for this step.
(5) Shikimate <=> Shikimate 3-phosphate. ATP + Shikimate <=> ADP + Shikimate 3-phosphate (R02412, EC 2.7.1.71). Catalysed by shikimate kinase: Sgly_1932.
(6) Shikimate 3-phosphate <=> 5-O-(1-Carboxyvinyl)-3-phosphoshikimate. Phosphoenolpyruvate + Shikimate 3-phosphate <=> Orthophosphate + 5-O-(1-Carboxyvinyl)-3-phosphoshikimate (R03460, EC 2.5.1.19). Catalysed by 3-phosphoshikimate 1-carboxyvinyltransferase: Sgly_2372.
(7) 5-O-(1-Carboxyvinyl)-3-phosphoshikimate <=> Chorismate. 5-O-(1-Carboxyvinyl)-3-phosphoshikimate <=> Chorismate + Orthophosphate (R01714, EC 4.2.3.5). Catalysed by chorismate synthase: Sgly_2371.

Ornithine-ammonia cycle (module M00978, partly present):
(1) Ammonia <=> L-Glutamine. ATP + L-Glutamate + Ammonia <=> ADP + Orthophosphate + L-Glutamine (R00253, EC 6.3.1.2). Catalysed by glutamine synthetase: Sgly_2075, Sgly_2712.
(2) L-Glutamine <=> Carbamoyl phosphate. 2 ATP + L-Glutamine + HCO3- + H2O <=> 2 ADP + Orthophosphate + L-Glutamate + Carbamoyl phosphate (R00575, EC 6.3.5.5). Catalysed by carbamoyl-phosphate synthase large subunit: Sgly_0434, Sgly_0678; carbamoyl-phosphate synthase small subunit: Sgly_0433, Sgly_0677.
(3) Carbamoyl phosphate <=> L-Citrulline. Carbamoyl phosphate + L-Ornithine <=> Orthophosphate + L-Citrulline (R01398, EC 2.1.3.3). Catalysed by ornithine carbamoyltransferase: Sgly_0443.
(4) L-Citrulline <=> N-(L-Arginino)succinate. ATP + L-Citrulline + L-Aspartate <=> AMP + Diphosphate + N-(L-Arginino)succinate (R01954, EC 6.3.4.5). Catalysed by argininosuccinate synthase: Sgly_0444.
(5) N-(L-Arginino)succinate <=> L-Arginine. N-(L-Arginino)succinate <=> Fumarate + L-Arginine (R01086, EC 4.3.2.1). Catalysed by argininosuccinate lyase: Sgly_0449.
(6) L-Arginine <=> CO2 + Ammonia. Reaction R13308. No gene is listed for this step.

Phenylalanine biosynthesis, chorismate => phenylpyruvate => phenylalanine (module M00024, partly present):
(1) Chorismate <=> Prephenate (R01715, EC 5.4.99.5). Catalysed by chorismate mutase: Sgly_1687; chorismate mutase: Sgly_1699; chorismate mutase / prephenate dehydratase: Sgly_2370.
(2) Prephenate <=> Phenylpyruvate. Prephenate <=> Phenylpyruvate + H2O + CO2 (R01373, EC 4.2.1.51). Catalysed by chorismate mutase / prephenate dehydratase: Sgly_2370.
(3) Phenylpyruvate <=> L-Phenylalanine. L-Phenylalanine + 2-Oxoglutarate <=> Phenylpyruvate + L-Glutamate (R00694, EC 2.6.1.1, 2.6.1.9). Catalysed by aspartate aminotransferase: Sgly_0435; histidinol-phosphate aminotransferase: Sgly_0712, Sgly_2795; aspartate aminotransferase: Sgly_0461.

C10-C20 isoprenoid biosynthesis, bacteria (module M00364, partly present):
(1) Dimethylallyl diphosphate + Isopentenyl diphosphate <=> Geranyl diphosphate. Dimethylallyl diphosphate + Isopentenyl diphosphate <=> Diphosphate + Geranyl diphosphate (R01658, EC 2.5.1.1). Catalysed by geranylgeranyl diphosphate synthase, type II: Sgly_1888.
(2) Geranyl diphosphate + Isopentenyl diphosphate <=> trans,trans-Farnesyl diphosphate. Geranyl diphosphate + Isopentenyl diphosphate <=> Diphosphate + trans,trans-Farnesyl diphosphate (R02003, EC 2.5.1.10). Catalysed by geranylgeranyl diphosphate synthase, type II: Sgly_1888.
(3) trans,trans-Farnesyl diphosphate + Isopentenyl diphosphate <=> Geranylgeranyl diphosphate. trans,trans-Farnesyl diphosphate + Isopentenyl diphosphate <=> Diphosphate + Geranylgeranyl diphosphate (R02061, EC 2.5.1.29). Catalysed by geranylgeranyl diphosphate synthase, type II: Sgly_1888.

dTDP-L-Rha biosynthesis, Glc-1P => dTDP-L-Rha (module M00793, partly present):
(1) D-Glucose 1-phosphate <=> dTDP-glucose. dTTP + D-Glucose 1-phosphate <=> Diphosphate + dTDP-glucose (R02328, EC 2.7.7.24). Catalysed by glucose-1-phosphate thymidylyltransferase: Sgly_1554.
(2) dTDP-glucose <=> dTDP-4-oxo-6-deoxy-D-glucose. dTDP-glucose <=> dTDP-4-oxo-6-deoxy-D-glucose + H2O (R06513, EC 4.2.1.46). Catalysed by dTDP-glucose 4,6-dehydratase: Sgly_1555.
(3) dTDP-4-oxo-6-deoxy-D-glucose <=> dTDP-4-dehydro-beta-L-rhamnose (R06514, EC 5.1.3.13). Catalysed by dTDP-4-dehydrorhamnose 3,5-epimerase: Sgly_2643.
(4) dTDP-4-dehydro-beta-L-rhamnose <=> dTDP-L-rhamnose. Reaction R02777. No gene is listed for this step.

Further reactions:
- trans-Anhydromevalonate 5-phosphate <=> Isopentenyl phosphate. trans-Anhydromevalonate 5-phosphate <=> Isopentenyl phosphate + CO2 (R12895, EC 4.1.1.126). Catalysed by flavin prenyltransferase: Sgly_1723.
- Glycolate + Oxygen <=> Glyoxylate + Hydrogen peroxide (R00475, EC 1.1.3.15). Catalysed by glycolate dehydrogenase FAD-linked subunit: Sgly_2517, Sgly_2518; glycolate dehydrogenase iron-sulfur subunit: Sgly_2519.
- Hydrogen peroxide <=> Oxygen. 2 Hydrogen peroxide <=> Oxygen + 2 H2O (R00009, EC 1.11.1.6). Catalysed by catalase: Sgly_1406.
- Glyoxylate + L-Glutamate <=> 2-Oxoglutarate + Glycine. Glycine + 2-Oxoglutarate <=> Glyoxylate + L-Glutamate (R00372, EC 2.6.1.-). Catalysed by 2-aminoadipate transaminase: Sgly_1315.
- Glycine <=> L-Serine. 5,10-Methylenetetrahydrofolate + Glycine + H2O <=> Tetrahydrofolate + L-Serine (R00945, EC 2.1.2.1). Catalysed by glycine hydroxymethyltransferase: Sgly_3283.
- Demethylmenaquinol <=> Menaquinol. Demethylmenaquinol + S-Adenosyl-L-methionine <=> Menaquinol + S-Adenosyl-L-homocysteine (R09736, EC 2.1.1.163). Catalysed by demethylmenaquinone methyltransferase / 2-methoxy-6-polyprenyl-1,4-benzoquinol methylase: Sgly_2177.
- 4-Hydroxybenzoate + all-trans-Polyprenyl diphosphate <=> 4-Hydroxy-3-polyprenylbenzoate. all-trans-Polyprenyl diphosphate + 4-Hydroxybenzoate <=> 4-Hydroxy-3-polyprenylbenzoate + Diphosphate (R05000, EC 2.5.1.39). Catalysed by 4-hydroxybenzoate polyprenyltransferase: Sgly_1710.
- 4-Hydroxy-3-polyprenylbenzoate <=> 2-Polyprenylphenol. 2-Polyprenylphenol + CO2 <=> 4-Hydroxy-3-polyprenylbenzoate (R04985, EC 4.1.1.98). Catalysed by flavin prenyltransferase: Sgly_1723.
- 2-Methoxy-6-all-trans-polyprenyl-1,4-benzoquinol <=> 5-Methoxy-2-methyl-3-(all-trans-polyprenyl)benzene-1,4-diol. S-Adenosyl-L-methionine + 2-Methoxy-6-all-trans-polyprenyl-1,4-benzoquinol <=> S-Adenosyl-L-homocysteine + 5-Methoxy-2-methyl-3-(all-trans-polyprenyl)benzene-1,4-diol (R09737, EC 2.1.1.201). Catalysed by demethylmenaquinone methyltransferase / 2-methoxy-6-polyprenyl-1,4-benzoquinol methylase: Sgly_2177.
- D-Mannose 6-phosphate <=> D-Mannose 1-phosphate (R01818, EC 5.4.2.8). Catalysed by phosphomannomutase / phosphoglucomutase: Sgly_0866.
- D-Mannose 1-phosphate <=> GDP-mannose. GTP + D-Mannose 1-phosphate <=> Diphosphate + GDP-mannose (R00885, EC 2.7.7.13). Catalysed by mannose-1-phosphate guanylyltransferase: Sgly_0865.
- Anthraniloyl-CoA <=> 2-Methylquinolin-4-ol. Anthraniloyl-CoA + 2 Malonyl-CoA <=> 2-Methylquinolin-4-ol + 3 CO2 + 3 CoA (R12049, EC 2.3.1.-). Catalysed by acyl carrier protein: Sgly_1559, Sgly_2313, Sgly_3036.
- Indoleglycerol phosphate <=> Indole. Indoleglycerol phosphate <=> Indole + D-Glyceraldehyde 3-phosphate (R02340, EC 4.2.1.20). Catalysed by tryptophan synthase alpha chain: Sgly_2869; tryptophan synthase beta chain: Sgly_1843, Sgly_2870.
- L-Methionine <=> S-Adenosyl-L-methionine. Orthophosphate + Diphosphate + S-Adenosyl-L-methionine <=> ATP + L-Methionine + H2O (R00177, EC 2.5.1.6). Catalysed by S-adenosylmethionine synthetase: Sgly_0695, Sgly_1545.
- Acetyl-CoA + Oxaloacetate <=> Citrate. Citrate + CoA <=> Acetyl-CoA + H2O + Oxaloacetate (R00351, EC 2.3.3.5). Catalysed by 2-methylcitrate synthase: Sgly_0702.
- Citrate <=> cis-Aconitate. Citrate <=> cis-Aconitate + H2O (R01325, EC 4.2.1.3). Catalysed by aconitate hydratase A / 2-methylisocitrate dehydratase: Sgly_1737.
- cis-Aconitate <=> Isocitrate. Isocitrate <=> cis-Aconitate + H2O (R01900, EC 4.2.1.3). Catalysed by aconitate hydratase A / 2-methylisocitrate dehydratase: Sgly_1737.
- L-Arogenate <=> L-Phenylalanine. L-Arogenate <=> L-Phenylalanine + H2O + CO2 (R00691, EC 4.2.1.51). Catalysed by chorismate mutase / prephenate dehydratase: Sgly_2370.
- L-Glutamate + L-Cysteine => gamma-L-Glutamyl-L-cysteine. ATP + L-Glutamate + L-Cysteine <=> ADP + Orthophosphate + gamma-L-Glutamyl-L-cysteine (R00894, EC 6.3.2.2). Catalysed by glutamate---cysteine ligase: Sgly_0924.
- trans,trans-Farnesyl diphosphate <=> di-trans,poly-cis-Undecaprenyl diphosphate. trans,trans-Farnesyl diphosphate + 8 Isopentenyl diphosphate <=> di-trans,poly-cis-Undecaprenyl diphosphate + 8 Diphosphate (R06447, EC 2.5.1.31). Catalysed by undecaprenyl diphosphate synthase: Sgly_0460, Sgly_2263.
- trans,trans-Farnesyl diphosphate <=> all-trans-Heptaprenyl diphosphate. trans,trans-Farnesyl diphosphate + 4 Isopentenyl diphosphate <=> all-trans-Heptaprenyl diphosphate + 4 Diphosphate (R09247, EC 2.5.1.30). Catalysed by heptaprenyl diphosphate synthase component 2: Sgly_1713.
